bin26_SPAdes_re-assembly_contigs.fa_assembly.RAST.mdl (vicru93/Community-scale-metabolic-modelling-in-AD): Reactions with no subsystem (part 1 of 2)
Organism: an organism or community that the file does not name
98 reactions and 244 genes.

- ATP + CoA + fa6 => PPi + AMP + fa6coa in the cytosol. FACOAL160(ISO) (EC 6.2.1.3), encoded by bin26_SPAdes_re-assembly_contigs.fa_assembly.RAST.CDS.130 and bin26_SPAdes_re-assembly_contigs.fa_assembly.RAST.CDS.922_mRNA and bin26_SPAdes_re-assembly_contigs.fa_assembly.RAST.CDS.130_mRNA and bin26_SPAdes_re-assembly_contigs.fa_assembly.RAST.CDS.832_mRNA and bin26_SPAdes_re-assembly_contigs.fa_assembly.RAST.CDS.2169 and bin26_SPAdes_re-assembly_contigs.fa_assembly.RAST.CDS.832 and bin26_SPAdes_re-assembly_contigs.fa_assembly.RAST.CDS.922 and bin26_SPAdes_re-assembly_contigs.fa_assembly.RAST.CDS.1438_mRNA and bin26_SPAdes_re-assembly_contigs.fa_assembly.RAST.CDS.2169_mRNA and bin26_SPAdes_re-assembly_contigs.fa_assembly.RAST.CDS.1438.
- 24 CDPglycerol + Diglucosyl-1,2 diisohexadecanoylglycerol <=> 24 CMP + 24 H+ + Isohexadecanoyllipoteichoic acid (n=24), linked, unsubstituted in the cytosol. isohexadecanoyl-lipoteichoic acid synthesis (n=24), linked, unsubstituted (EC 2.7.8.12), encoded by bin26_SPAdes_re-assembly_contigs.fa_assembly.RAST.CDS.118_mRNA and bin26_SPAdes_re-assembly_contigs.fa_assembly.RAST.CDS.118.
- 24 UDP-N-acetylglucosamine + Isohexadecanoyllipoteichoic acid (n=24), linked, unsubstituted <=> 24 UDP + Isohexadecanoyllipoteichoic acid (n=24), linked, N-acetyl-D-glucosamine in the cytosol. isohexadecanoyl-lipoteichoic acid synthesis (n=24), linked, N-acetylglucosamine substituted (EC 2.7.8.-), encoded by bin26_SPAdes_re-assembly_contigs.fa_assembly.RAST.CDS.1185_mRNA and bin26_SPAdes_re-assembly_contigs.fa_assembly.RAST.CDS.123_mRNA and bin26_SPAdes_re-assembly_contigs.fa_assembly.RAST.CDS.1185 and bin26_SPAdes_re-assembly_contigs.fa_assembly.RAST.CDS.123.
- H2O + Gly-Phe <=> Glycine + L-Phenylalanine in the cytosol. Gly-Phe aminopeptidase (EC 3.4.11.2), encoded by (bin26_SPAdes_re-assembly_contigs.fa_assembly.RAST.CDS.194 and bin26_SPAdes_re-assembly_contigs.fa_assembly.RAST.CDS.194_mRNA) or (bin26_SPAdes_re-assembly_contigs.fa_assembly.RAST.CDS.1555 and bin26_SPAdes_re-assembly_contigs.fa_assembly.RAST.CDS.1555_mRNA).
- H2O + L-alanylglycine <=> Glycine + L-Alanine in the cytosol. aminopeptidase (EC 3.4.13.18), encoded by (bin26_SPAdes_re-assembly_contigs.fa_assembly.RAST.CDS.194 and bin26_SPAdes_re-assembly_contigs.fa_assembly.RAST.CDS.194_mRNA) or (bin26_SPAdes_re-assembly_contigs.fa_assembly.RAST.CDS.1555 and bin26_SPAdes_re-assembly_contigs.fa_assembly.RAST.CDS.1555_mRNA).
- H2O + Gly-Tyr <=> Glycine + L-Tyrosine in the cytosol. Gly-Try aminopeptidase (EC 3.4.11.2), encoded by (bin26_SPAdes_re-assembly_contigs.fa_assembly.RAST.CDS.194 and bin26_SPAdes_re-assembly_contigs.fa_assembly.RAST.CDS.194_mRNA) or (bin26_SPAdes_re-assembly_contigs.fa_assembly.RAST.CDS.1555 and bin26_SPAdes_re-assembly_contigs.fa_assembly.RAST.CDS.1555_mRNA).
- H2O + Gly-Gln <=> Glycine + L-Glutamine in the cytosol. aminopeptidase (EC 3.4.13.18), encoded by (bin26_SPAdes_re-assembly_contigs.fa_assembly.RAST.CDS.194 and bin26_SPAdes_re-assembly_contigs.fa_assembly.RAST.CDS.194_mRNA) or (bin26_SPAdes_re-assembly_contigs.fa_assembly.RAST.CDS.1555 and bin26_SPAdes_re-assembly_contigs.fa_assembly.RAST.CDS.1555_mRNA).
- H2O + Gly-Cys <=> Glycine + L-Cysteine in the cytosol. Gly-Cys aminopeptidase (EC 3.4.11.2), encoded by (bin26_SPAdes_re-assembly_contigs.fa_assembly.RAST.CDS.194 and bin26_SPAdes_re-assembly_contigs.fa_assembly.RAST.CDS.194_mRNA) or (bin26_SPAdes_re-assembly_contigs.fa_assembly.RAST.CDS.1555 and bin26_SPAdes_re-assembly_contigs.fa_assembly.RAST.CDS.1555_mRNA).
- 0.388589 L-Glutamate + 27.685 H2O + 35.595 ATP + 0.904338 Glycine + 0.759012 L-Alanine + 0.506271 L-Lysine + 0.356206 L-Aspartate + 0.437557 L-Arginine + 0.388589 L-Glutamine + 0.318295 L-Serine + 0.226677 L-Methionine + 0.0837204 L-Tryptophan + 0.274066 L-Phenylalanine + 0.21404 L-Tyrosine + 0.135058 L-Cysteine + 0.665814 L-Leucine + 0.140587 L-Histidine + 0.326983 L-Proline + 0.356206 L-Asparagine + 0.624744 L-Valine + 0.374372 L-Threonine + 0.428869 L-Isoleucine => Protein + 35.595 ADP + 35.595 Phosphate + 35.595 H+ in the cytosol. Protein synthesis (B. subtilis), encoded by bin26_SPAdes_re-assembly_contigs.fa_assembly.RAST.CDS.2196_mRNA and bin26_SPAdes_re-assembly_contigs.fa_assembly.RAST.CDS.1356 and bin26_SPAdes_re-assembly_contigs.fa_assembly.RAST.CDS.1647 and bin26_SPAdes_re-assembly_contigs.fa_assembly.RAST.CDS.1971_mRNA and bin26_SPAdes_re-assembly_contigs.fa_assembly.RAST.CDS.2143 and bin26_SPAdes_re-assembly_contigs.fa_assembly.RAST.CDS.2195 and bin26_SPAdes_re-assembly_contigs.fa_assembly.RAST.CDS.213_mRNA and bin26_SPAdes_re-assembly_contigs.fa_assembly.RAST.CDS.2273_mRNA and bin26_SPAdes_re-assembly_contigs.fa_assembly.RAST.CDS.630 and bin26_SPAdes_re-assembly_contigs.fa_assembly.RAST.CDS.428 and bin26_SPAdes_re-assembly_contigs.fa_assembly.RAST.CDS.2196 and bin26_SPAdes_re-assembly_contigs.fa_assembly.RAST.CDS.2195_mRNA and bin26_SPAdes_re-assembly_contigs.fa_assembly.RAST.CDS.485 and bin26_SPAdes_re-assembly_contigs.fa_assembly.RAST.CDS.191_mRNA and bin26_SPAdes_re-assembly_contigs.fa_assembly.RAST.CDS.2133 and bin26_SPAdes_re-assembly_contigs.fa_assembly.RAST.CDS.425 and bin26_SPAdes_re-assembly_contigs.fa_assembly.RAST.CDS.1605_mRNA and bin26_SPAdes_re-assembly_contigs.fa_assembly.RAST.CDS.760_mRNA and bin26_SPAdes_re-assembly_contigs.fa_assembly.RAST.CDS.1894 and bin26_SPAdes_re-assembly_contigs.fa_assembly.RAST.CDS.173_mRNA and bin26_SPAdes_re-assembly_contigs.fa_assembly.RAST.CDS.1701_mRNA and bin26_SPAdes_re-assembly_contigs.fa_assembly.RAST.CDS.1824 and bin26_SPAdes_re-assembly_contigs.fa_assembly.RAST.CDS.1607_mRNA and bin26_SPAdes_re-assembly_contigs.fa_assembly.RAST.CDS.2143_mRNA and bin26_SPAdes_re-assembly_contigs.fa_assembly.RAST.CDS.2131_mRNA and bin26_SPAdes_re-assembly_contigs.fa_assembly.RAST.CDS.2336 and bin26_SPAdes_re-assembly_contigs.fa_assembly.RAST.CDS.630_mRNA and bin26_SPAdes_re-assembly_contigs.fa_assembly.RAST.CDS.793 and bin26_SPAdes_re-assembly_contigs.fa_assembly.RAST.CDS.423 and bin26_SPAdes_re-assembly_contigs.fa_assembly.RAST.CDS.1687 and bin26_SPAdes_re-assembly_contigs.fa_assembly.RAST.CDS.189 and bin26_SPAdes_re-assembly_contigs.fa_assembly.RAST.CDS.2131 and bin26_SPAdes_re-assembly_contigs.fa_assembly.RAST.CDS.1639 and bin26_SPAdes_re-assembly_contigs.fa_assembly.RAST.CDS.1972_mRNA and bin26_SPAdes_re-assembly_contigs.fa_assembly.RAST.CDS.1356_mRNA and bin26_SPAdes_re-assembly_contigs.fa_assembly.RAST.CDS.845_mRNA and bin26_SPAdes_re-assembly_contigs.fa_assembly.RAST.CDS.425_mRNA and bin26_SPAdes_re-assembly_contigs.fa_assembly.RAST.CDS.522_mRNA and bin26_SPAdes_re-assembly_contigs.fa_assembly.RAST.CDS.1322 and bin26_SPAdes_re-assembly_contigs.fa_assembly.RAST.CDS.2273 and bin26_SPAdes_re-assembly_contigs.fa_assembly.RAST.CDS.1607 and bin26_SPAdes_re-assembly_contigs.fa_assembly.RAST.CDS.760 and bin26_SPAdes_re-assembly_contigs.fa_assembly.RAST.CDS.1606 and bin26_SPAdes_re-assembly_contigs.fa_assembly.RAST.CDS.759 and bin26_SPAdes_re-assembly_contigs.fa_assembly.RAST.CDS.427 and bin26_SPAdes_re-assembly_contigs.fa_assembly.RAST.CDS.276_mRNA and bin26_SPAdes_re-assembly_contigs.fa_assembly.RAST.CDS.1605 and bin26_SPAdes_re-assembly_contigs.fa_assembly.RAST.CDS.1392_mRNA and bin26_SPAdes_re-assembly_contigs.fa_assembly.RAST.CDS.845 and bin26_SPAdes_re-assembly_contigs.fa_assembly.RAST.CDS.214 and bin26_SPAdes_re-assembly_contigs.fa_assembly.RAST.CDS.1665 and bin26_SPAdes_re-assembly_contigs.fa_assembly.RAST.CDS.1972 and bin26_SPAdes_re-assembly_contigs.fa_assembly.RAST.CDS.1970 and bin26_SPAdes_re-assembly_contigs.fa_assembly.RAST.CDS.2194 and bin26_SPAdes_re-assembly_contigs.fa_assembly.RAST.CDS.2024_mRNA and bin26_SPAdes_re-assembly_contigs.fa_assembly.RAST.CDS.2263 and bin26_SPAdes_re-assembly_contigs.fa_assembly.RAST.CDS.215_mRNA and bin26_SPAdes_re-assembly_contigs.fa_assembly.RAST.CDS.2024 and bin26_SPAdes_re-assembly_contigs.fa_assembly.RAST.CDS.215 and bin26_SPAdes_re-assembly_contigs.fa_assembly.RAST.CDS.424_mRNA and bin26_SPAdes_re-assembly_contigs.fa_assembly.RAST.CDS.793_mRNA and bin26_SPAdes_re-assembly_contigs.fa_assembly.RAST.CDS.2094 and bin26_SPAdes_re-assembly_contigs.fa_assembly.RAST.CDS.1604 and bin26_SPAdes_re-assembly_contigs.fa_assembly.RAST.CDS.2336_mRNA and bin26_SPAdes_re-assembly_contigs.fa_assembly.RAST.CDS.428_mRNA and bin26_SPAdes_re-assembly_contigs.fa_assembly.RAST.CDS.1340_mRNA and bin26_SPAdes_re-assembly_contigs.fa_assembly.RAST.CDS.2069 and bin26_SPAdes_re-assembly_contigs.fa_assembly.RAST.CDS.1825_mRNA and bin26_SPAdes_re-assembly_contigs.fa_assembly.RAST.CDS.190 and bin26_SPAdes_re-assembly_contigs.fa_assembly.RAST.CDS.1620_mRNA and bin26_SPAdes_re-assembly_contigs.fa_assembly.RAST.CDS.214_mRNA and bin26_SPAdes_re-assembly_contigs.fa_assembly.RAST.CDS.2_mRNA and bin26_SPAdes_re-assembly_contigs.fa_assembly.RAST.CDS.427_mRNA and bin26_SPAdes_re-assembly_contigs.fa_assembly.RAST.CDS.1323_mRNA and bin26_SPAdes_re-assembly_contigs.fa_assembly.RAST.CDS.192 and bin26_SPAdes_re-assembly_contigs.fa_assembly.RAST.CDS.1340 and bin26_SPAdes_re-assembly_contigs.fa_assembly.RAST.CDS.1604_mRNA and bin26_SPAdes_re-assembly_contigs.fa_assembly.RAST.CDS.16_mRNA and bin26_SPAdes_re-assembly_contigs.fa_assembly.RAST.CDS.424 and bin26_SPAdes_re-assembly_contigs.fa_assembly.RAST.CDS.682 and bin26_SPAdes_re-assembly_contigs.fa_assembly.RAST.CDS.426_mRNA and bin26_SPAdes_re-assembly_contigs.fa_assembly.RAST.CDS.276 and bin26_SPAdes_re-assembly_contigs.fa_assembly.RAST.CDS.1823_mRNA and bin26_SPAdes_re-assembly_contigs.fa_assembly.RAST.CDS.1665_mRNA and bin26_SPAdes_re-assembly_contigs.fa_assembly.RAST.CDS.1082_mRNA and bin26_SPAdes_re-assembly_contigs.fa_assembly.RAST.CDS.173 and bin26_SPAdes_re-assembly_contigs.fa_assembly.RAST.CDS.1823 and bin26_SPAdes_re-assembly_contigs.fa_assembly.RAST.CDS.1825 and bin26_SPAdes_re-assembly_contigs.fa_assembly.RAST.CDS.1970_mRNA and bin26_SPAdes_re-assembly_contigs.fa_assembly.RAST.CDS.190_mRNA and bin26_SPAdes_re-assembly_contigs.fa_assembly.RAST.CDS.16 and bin26_SPAdes_re-assembly_contigs.fa_assembly.RAST.CDS.2069_mRNA and bin26_SPAdes_re-assembly_contigs.fa_assembly.RAST.CDS.423_mRNA and bin26_SPAdes_re-assembly_contigs.fa_assembly.RAST.CDS.2094_mRNA and bin26_SPAdes_re-assembly_contigs.fa_assembly.RAST.CDS.1322_mRNA and bin26_SPAdes_re-assembly_contigs.fa_assembly.RAST.CDS.1690_mRNA and bin26_SPAdes_re-assembly_contigs.fa_assembly.RAST.CDS.1690 and bin26_SPAdes_re-assembly_contigs.fa_assembly.RAST.CDS.682_mRNA and bin26_SPAdes_re-assembly_contigs.fa_assembly.RAST.CDS.1824_mRNA and bin26_SPAdes_re-assembly_contigs.fa_assembly.RAST.CDS.1176 and bin26_SPAdes_re-assembly_contigs.fa_assembly.RAST.CDS.2194_mRNA and bin26_SPAdes_re-assembly_contigs.fa_assembly.RAST.CDS.1620 and bin26_SPAdes_re-assembly_contigs.fa_assembly.RAST.CDS.1687_mRNA and bin26_SPAdes_re-assembly_contigs.fa_assembly.RAST.CDS.1082 and bin26_SPAdes_re-assembly_contigs.fa_assembly.RAST.CDS.1176_mRNA and bin26_SPAdes_re-assembly_contigs.fa_assembly.RAST.CDS.485_mRNA and bin26_SPAdes_re-assembly_contigs.fa_assembly.RAST.CDS.1701 and bin26_SPAdes_re-assembly_contigs.fa_assembly.RAST.CDS.2133_mRNA and bin26_SPAdes_re-assembly_contigs.fa_assembly.RAST.CDS.426 and bin26_SPAdes_re-assembly_contigs.fa_assembly.RAST.CDS.2 and bin26_SPAdes_re-assembly_contigs.fa_assembly.RAST.CDS.191 and bin26_SPAdes_re-assembly_contigs.fa_assembly.RAST.CDS.1392 and bin26_SPAdes_re-assembly_contigs.fa_assembly.RAST.CDS.1894_mRNA and bin26_SPAdes_re-assembly_contigs.fa_assembly.RAST.CDS.522 and bin26_SPAdes_re-assembly_contigs.fa_assembly.RAST.CDS.187 and bin26_SPAdes_re-assembly_contigs.fa_assembly.RAST.CDS.1971 and bin26_SPAdes_re-assembly_contigs.fa_assembly.RAST.CDS.213 and bin26_SPAdes_re-assembly_contigs.fa_assembly.RAST.CDS.187_mRNA and bin26_SPAdes_re-assembly_contigs.fa_assembly.RAST.CDS.1323 and bin26_SPAdes_re-assembly_contigs.fa_assembly.RAST.CDS.1606_mRNA and bin26_SPAdes_re-assembly_contigs.fa_assembly.RAST.CDS.759_mRNA.
- 0.0121667 DNA + 0.544167 Protein + 0.191167 mRNA + 0.00160004 CoA + 0.00160004 ACP + 0.00160004 NAD + 0.00160004 NADP + 0.00160004 K+ + 0.00160004 Mg + 0.00160004 fe3 + 0.00160004 Ca2+ + 0.00160004 Cl- + 0.00160004 Co2+ + 0.00160004 Cu2+ + 0.00160004 FAD + 0.00160004 Fe2+ + 0.00160004 Mn2+ + 0.00160004 Sulfate + 0.00160004 Zn2+ + 0.00160004 Pyridoxal phosphate + 0.00160004 Riboflavin + 0.00160004 S-Adenosyl-L-methionine + 0.00160004 10-Formyltetrahydrofolate + 0.00160004 Tetrahydrofolate + 0.00160004 5-Methyltetrahydrofolate + 0.00160004 GSH + 0.00160004 Heme + 0.00160004 Siroheme + 0.00160004 Spermidine + 0.00160004 Putrescine + 0.00160004 TPP + 0.00160004 Ubiquinone-8 + 0.00160004 2-Demethylmenaquinone 8 + 0.00160004 Menaquinone 8 + 0.00160004 Calomide + 0.0248035 Stearoylcardiolipin (B. subtilis) + 0.0248035 Phosphatidylglycerol dioctadecanoyl + 0.0248035 phosphatidylethanolamine dioctadecanoyl + 0.0320793 Lauroyl-KDO2-lipid IV(A) + 0.0320793 Bactoprenyl diphosphate + 0.0320793 Peptidoglycan polymer (n subunits) + 40 ATP + 40 H2O => 0.00160004 apo-ACP + 39.9984 Phosphate + 0.00160004 Dimethylbenzimidazole + 0.00160004 Cobinamide + 0.0320793 Peptidoglycan polymer (n-1 subunits) + 40 ADP + 40 H+ + Biomass in the cytosol. GramNegativeBiomass, no gene assigned.
- Undecaprenyl-diphospho-N-acetylmuramoyl--N-acetylglucosamine-L-ala-D-glu-meso-2-6-diaminopimeloyl-D-ala-D-ala + Peptidoglycan polymer (n-1 subunits) <=> Bactoprenyl diphosphate + Peptidoglycan polymer (n subunits) in the cytosol. Peptidoglycan subunit synthesis, encoded by bin26_SPAdes_re-assembly_contigs.fa_assembly.RAST.CDS.1164.
- H2O + Gly-Leu <=> Glycine + L-Leucine in the cytosol. Gly-Leu aminopeptidase (EC 3.4.11.2), encoded by (bin26_SPAdes_re-assembly_contigs.fa_assembly.RAST.CDS.194 and bin26_SPAdes_re-assembly_contigs.fa_assembly.RAST.CDS.194_mRNA) or (bin26_SPAdes_re-assembly_contigs.fa_assembly.RAST.CDS.1555 and bin26_SPAdes_re-assembly_contigs.fa_assembly.RAST.CDS.1555_mRNA).
- H2O + Gly-Met <=> Glycine + L-Methionine in the cytosol. aminopeptidase (EC 3.4.13.18), encoded by (bin26_SPAdes_re-assembly_contigs.fa_assembly.RAST.CDS.194 and bin26_SPAdes_re-assembly_contigs.fa_assembly.RAST.CDS.194_mRNA) or (bin26_SPAdes_re-assembly_contigs.fa_assembly.RAST.CDS.1555 and bin26_SPAdes_re-assembly_contigs.fa_assembly.RAST.CDS.1555_mRNA).
- H2O + gly-asn-L <=> Glycine + L-Asparagine in the cytosol. methionyl aminopeptidase, encoded by (bin26_SPAdes_re-assembly_contigs.fa_assembly.RAST.CDS.194 and bin26_SPAdes_re-assembly_contigs.fa_assembly.RAST.CDS.194_mRNA) or (bin26_SPAdes_re-assembly_contigs.fa_assembly.RAST.CDS.1555 and bin26_SPAdes_re-assembly_contigs.fa_assembly.RAST.CDS.1555_mRNA).
- H2O + H+ + met-L-ala-L <=> L-Alanine + L-Methionine in the cytosol. methionyl aminopeptidase, encoded by (bin26_SPAdes_re-assembly_contigs.fa_assembly.RAST.CDS.194 and bin26_SPAdes_re-assembly_contigs.fa_assembly.RAST.CDS.194_mRNA) or (bin26_SPAdes_re-assembly_contigs.fa_assembly.RAST.CDS.1555 and bin26_SPAdes_re-assembly_contigs.fa_assembly.RAST.CDS.1555_mRNA).
- H2O + ala-L-Thr-L <=> L-Alanine + L-Threonine in the cytosol. methionyl aminopeptidase, encoded by (bin26_SPAdes_re-assembly_contigs.fa_assembly.RAST.CDS.194 and bin26_SPAdes_re-assembly_contigs.fa_assembly.RAST.CDS.194_mRNA) or (bin26_SPAdes_re-assembly_contigs.fa_assembly.RAST.CDS.1555 and bin26_SPAdes_re-assembly_contigs.fa_assembly.RAST.CDS.1555_mRNA).
- H2O + Ala-Gln <=> L-Alanine + L-Glutamine in the cytosol. aminopeptidase (EC 3.4.13.18), encoded by bin26_SPAdes_re-assembly_contigs.fa_assembly.RAST.CDS.1555 and bin26_SPAdes_re-assembly_contigs.fa_assembly.RAST.CDS.1555_mRNA.
- H2O + ala-L-glu-L <=> L-Glutamate + L-Alanine in the cytosol. methionyl aminopeptidase, encoded by (bin26_SPAdes_re-assembly_contigs.fa_assembly.RAST.CDS.194 and bin26_SPAdes_re-assembly_contigs.fa_assembly.RAST.CDS.194_mRNA) or (bin26_SPAdes_re-assembly_contigs.fa_assembly.RAST.CDS.1555 and bin26_SPAdes_re-assembly_contigs.fa_assembly.RAST.CDS.1555_mRNA).
- H2O + ala-L-asp-L <=> L-Alanine + L-Aspartate in the cytosol. aminopeptidase (EC 3.4.13.18), encoded by (bin26_SPAdes_re-assembly_contigs.fa_assembly.RAST.CDS.194 and bin26_SPAdes_re-assembly_contigs.fa_assembly.RAST.CDS.194_mRNA) or (bin26_SPAdes_re-assembly_contigs.fa_assembly.RAST.CDS.1555 and bin26_SPAdes_re-assembly_contigs.fa_assembly.RAST.CDS.1555_mRNA).
- H2O + Ala-His <=> L-Alanine + L-Histidine in the cytosol. aminopeptidase (EC 3.4.13.18), encoded by (bin26_SPAdes_re-assembly_contigs.fa_assembly.RAST.CDS.194 and bin26_SPAdes_re-assembly_contigs.fa_assembly.RAST.CDS.194_mRNA) or (bin26_SPAdes_re-assembly_contigs.fa_assembly.RAST.CDS.1555 and bin26_SPAdes_re-assembly_contigs.fa_assembly.RAST.CDS.1555_mRNA).
- NADH + H+ + 6-methyl-trans-oct-2-enoyl-ACP => NAD + 6-methyl-octanoyl-ACP in the cytosol. 6-methyl-trans-oct-2-enoyl-ACP:NAD+ oxidoreductase (A-specific) (EC 1.3.1.0), encoded by bin26_SPAdes_re-assembly_contigs.fa_assembly.RAST.CDS.1537_mRNA and bin26_SPAdes_re-assembly_contigs.fa_assembly.RAST.CDS.1537.
- 5-methyl-3-hydroxy-hexanoyl-ACP <=> H2O + 5-methyl-trans-hex-2-enoyl-ACP in the cytosol. 5-methyl-3-hydroxy-hexanoyl-ACP hydro-lyase (EC 4.2.1.0), encoded by bin26_SPAdes_re-assembly_contigs.fa_assembly.RAST.CDS.1795 and bin26_SPAdes_re-assembly_contigs.fa_assembly.RAST.CDS.1182.
- NADH + H+ + 5-methyl-trans-hex-2-enoyl-ACP => NAD + 5-methyl-hexanoyl-ACP in the cytosol. 5-methyl-trans-hex-2-enoyl-ACP:NAD+ oxidoreductase (A-specific) (EC 1.3.1.0), encoded by bin26_SPAdes_re-assembly_contigs.fa_assembly.RAST.CDS.1537_mRNA and bin26_SPAdes_re-assembly_contigs.fa_assembly.RAST.CDS.1537.
- 7-methyl-3-hydroxy-octanoyl-ACP <=> H2O + 7-methyl-trans-oct-2-enoyl-ACP in the cytosol. 7-methyl-3-hydroxy-octanoyl-ACP hydro-lyase (EC 4.2.1.0), encoded by bin26_SPAdes_re-assembly_contigs.fa_assembly.RAST.CDS.1795 and bin26_SPAdes_re-assembly_contigs.fa_assembly.RAST.CDS.1182.
- NADH + H+ + 7-methyl-trans-oct-2-enoyl-ACP => NAD + 7-methyl-octanoyl-ACP in the cytosol. 7-methyl-trans-oct-2-enoyl-ACP:NAD+ oxidoreductase (A-specific) (EC 1.3.1.0), encoded by bin26_SPAdes_re-assembly_contigs.fa_assembly.RAST.CDS.1537_mRNA and bin26_SPAdes_re-assembly_contigs.fa_assembly.RAST.CDS.1537.
- NADH + H+ + 12-methyl-trans-tetra-dec-2-enoyl-ACP => NAD + 12-methyl-tetra-decanoyl-ACP in the cytosol. 12-methyl-trans-tetra-dec-2-enoyl-ACP:NAD+ oxidoreductase (A-specific) (EC 1.3.1.0), encoded by bin26_SPAdes_re-assembly_contigs.fa_assembly.RAST.CDS.1537_mRNA and bin26_SPAdes_re-assembly_contigs.fa_assembly.RAST.CDS.1537.
- H2O + gly-pro-L => Glycine + L-Proline in the cytosol. methionyl aminopeptidase, encoded by (bin26_SPAdes_re-assembly_contigs.fa_assembly.RAST.CDS.194 and bin26_SPAdes_re-assembly_contigs.fa_assembly.RAST.CDS.194_mRNA) or (bin26_SPAdes_re-assembly_contigs.fa_assembly.RAST.CDS.1555 and bin26_SPAdes_re-assembly_contigs.fa_assembly.RAST.CDS.1555_mRNA).
- ATP + CoA + fa4 => PPi + AMP + fa4coa in the cytosol. FACOAL150(anteiso) (EC 6.2.1.3), encoded by bin26_SPAdes_re-assembly_contigs.fa_assembly.RAST.CDS.130 and bin26_SPAdes_re-assembly_contigs.fa_assembly.RAST.CDS.922_mRNA and bin26_SPAdes_re-assembly_contigs.fa_assembly.RAST.CDS.130_mRNA and bin26_SPAdes_re-assembly_contigs.fa_assembly.RAST.CDS.832_mRNA and bin26_SPAdes_re-assembly_contigs.fa_assembly.RAST.CDS.2169 and bin26_SPAdes_re-assembly_contigs.fa_assembly.RAST.CDS.832 and bin26_SPAdes_re-assembly_contigs.fa_assembly.RAST.CDS.922 and bin26_SPAdes_re-assembly_contigs.fa_assembly.RAST.CDS.1438_mRNA and bin26_SPAdes_re-assembly_contigs.fa_assembly.RAST.CDS.2169_mRNA and bin26_SPAdes_re-assembly_contigs.fa_assembly.RAST.CDS.1438.
- NADH + H+ + 8-methyl-trans-dec-2-enoyl-ACP => NAD + 8-methyl-decanoyl-ACP in the cytosol. 8-methyl-trans-dec-2-enoyl-ACP:NAD+ oxidoreductase (A-specific) (EC 1.3.1.0), encoded by bin26_SPAdes_re-assembly_contigs.fa_assembly.RAST.CDS.1537_mRNA and bin26_SPAdes_re-assembly_contigs.fa_assembly.RAST.CDS.1537.
- NADH + H+ + 14-methyl-trans-pentadec-2-enoyl-ACP => NAD + 14-methyl-pentadecanoyl-ACP in the cytosol. 14-methyl-trans-pentadec-2-enoyl-ACP:NAD+ oxidoreductase (A-specific) (EC 1.3.1.0), encoded by bin26_SPAdes_re-assembly_contigs.fa_assembly.RAST.CDS.1537_mRNA and bin26_SPAdes_re-assembly_contigs.fa_assembly.RAST.CDS.1537.
- NADH + H+ + 13-methyl-trans-tetra-dec-2-enoyl-ACP => NAD + 13-methyl-tetra-decanoyl-ACP in the cytosol. 13-methyl-trans-tetra-dec-2-enoyl-ACP:NAD+ oxidoreductase (A-specific) (EC 1.3.1.0), encoded by bin26_SPAdes_re-assembly_contigs.fa_assembly.RAST.CDS.1537_mRNA and bin26_SPAdes_re-assembly_contigs.fa_assembly.RAST.CDS.1537.
- 24 CDPglycerol + Diglucosyl-1,2 diisoheptadecanoylglycerol <=> 24 CMP + 24 H+ + Isoheptadecanoyllipoteichoic acid (n=24), linked, unsubstituted in the cytosol. isoheptadecanoyl-lipoteichoic acid synthesis (n=24), linked, unsubstituted (EC 2.7.8.12), encoded by bin26_SPAdes_re-assembly_contigs.fa_assembly.RAST.CDS.118_mRNA and bin26_SPAdes_re-assembly_contigs.fa_assembly.RAST.CDS.118.
- Acetyl-CoA + Carboxybiotin-carboxyl-carrier protein => Malonyl-CoA + Holo-[carboxylase] in the cytosol. Acetyl-CoA:carbon-dioxide ligase (ADP-forming) (EC 6.4.1.2), encoded by bin26_SPAdes_re-assembly_contigs.fa_assembly.RAST.CDS.996 and bin26_SPAdes_re-assembly_contigs.fa_assembly.RAST.CDS.2251.
- NADH + H+ + 10-methyl-trans-undec-2-enoyl-ACP => NAD + 10-methyl-undecanoyl-ACP in the cytosol. 10-methyl-trans-undec-2-enoyl-ACP:NAD+ oxidoreductase (A-specific) (EC 1.3.1.0), encoded by bin26_SPAdes_re-assembly_contigs.fa_assembly.RAST.CDS.1537_mRNA and bin26_SPAdes_re-assembly_contigs.fa_assembly.RAST.CDS.1537.
- NADH + H+ + 6-methyl-trans-hept-2-enoyl-ACP => NAD + 6-methyl-heptanoyl-ACP in the cytosol. 6-methyl-trans-hept-2-enoyl-ACP:NAD+ oxidoreductase (A-specific) (EC 1.3.1.0), encoded by bin26_SPAdes_re-assembly_contigs.fa_assembly.RAST.CDS.1537_mRNA and bin26_SPAdes_re-assembly_contigs.fa_assembly.RAST.CDS.1537.
- 24 CDPglycerol + Diglucosyl-1,2 distearoylglycerol <=> 24 CMP + 24 H+ + Stearoyllipoteichoic acid (n=24), linked, unsubstituted in the cytosol. stearoyl-lipoteichoic acid synthesis (n=24), linked, unsubstituted (EC 2.7.8.12), encoded by bin26_SPAdes_re-assembly_contigs.fa_assembly.RAST.CDS.118_mRNA and bin26_SPAdes_re-assembly_contigs.fa_assembly.RAST.CDS.118.
- 24 UDP-N-acetylglucosamine + Stearoyllipoteichoic acid (n=24), linked, unsubstituted <=> 24 UDP + Stearoyllipoteichoic acid (n=24), linked, N-acetyl-D-glucosamine in the cytosol. stearoyl-lipoteichoic acid synthesis (n=24), linked, N-acetylglucosamine substituted (EC 2.7.8.-), encoded by bin26_SPAdes_re-assembly_contigs.fa_assembly.RAST.CDS.1185_mRNA and bin26_SPAdes_re-assembly_contigs.fa_assembly.RAST.CDS.123_mRNA and bin26_SPAdes_re-assembly_contigs.fa_assembly.RAST.CDS.1185 and bin26_SPAdes_re-assembly_contigs.fa_assembly.RAST.CDS.123.
- 11-methyl-3-hydroxy-dodecanoyl-ACP <=> H2O + 11-methyl-trans-dodec-2-enoyl-ACP in the cytosol. 11-methyl-3-hydroxy-dodecanoyl-ACP hydro-lyase (EC 4.2.1.0), encoded by bin26_SPAdes_re-assembly_contigs.fa_assembly.RAST.CDS.1795 and bin26_SPAdes_re-assembly_contigs.fa_assembly.RAST.CDS.1182.
- NADH + H+ + 11-methyl-trans-dodec-2-enoyl-ACP => NAD + 11-methyl-dodecanoyl-ACP in the cytosol. 11-methyl-trans-dodec-2-enoyl-ACP:NAD+ oxidoreductase (A-specific) (EC 1.3.1.0), encoded by bin26_SPAdes_re-assembly_contigs.fa_assembly.RAST.CDS.1537_mRNA and bin26_SPAdes_re-assembly_contigs.fa_assembly.RAST.CDS.1537.
- 14-methyl-3-hydroxy-hexa-decanoyl-ACP <=> H2O + 14-methyl-trans-hexa-dec-2-enoyl-ACP in the cytosol. 14-methyl-3-hydroxy-hexa-decanoyl-ACP hydro-lyase (EC 4.2.1.0), encoded by bin26_SPAdes_re-assembly_contigs.fa_assembly.RAST.CDS.1795 and bin26_SPAdes_re-assembly_contigs.fa_assembly.RAST.CDS.1182.
- NADH + H+ + 14-methyl-trans-hexa-dec-2-enoyl-ACP => NAD + 14-methyl-hexa-decanoyl-ACP in the cytosol. 14-methyl-trans-hexa-dec-2-enoyl-ACP:NAD+ oxidoreductase (A-specific) (EC 1.3.1.0), encoded by bin26_SPAdes_re-assembly_contigs.fa_assembly.RAST.CDS.1537_mRNA and bin26_SPAdes_re-assembly_contigs.fa_assembly.RAST.CDS.1537.